One subsystem of AGORA2 Escherichia coli O104 H4 str 11 4632 C4, a genome-scale metabolic model of Escherichia coli O104 H4 str 11 4632 C4, version 2.01: 6 reactions and 8 genes.

- L-Carnitinyl-CoA ⇌ crotonobetainyl-CoA + H2O in the cytosol. Carnityl-CoA dehydratse (EC 4.2.1.149), encoded by WP_000004397.1 or EUNG_RS01600.
- 2,3-Dihydroxybenzoate + ATP + H+ → (2,3-Dihydroxybenzoyl)adenylate + Diphosphate in the cytosol. 2,3-dihydroxybenzoate adenylate synthase (EC 2.7.7.58), encoded by EUNG_RS23300.
- L-Arginyl-Protein + H2O + H+ ⇌ Ammonium + Protein L-citrulline in the cytosol. Protein arginine iminohydrolase, encoded by EUNG_RS23630.
- NADP+ + Protein dithiol ⇌ H+ + NADPH + Protein disulfide in the cytosol. NADPH protein-disulfide oxidoreductase, encoded by EUNG_RS03100.
- ATP + Dephospho-CoA + H+ ⇌ Adenine + 2-(5-triphosphoribosyl)-3-dephospho-CoA in the cytosol. triphosphoribosyl-dephospho-CoA synthase, encoded by WP_001386982.1 or EUNG_RS12060.
- H2O + Peptide-L-methionine + Oxidized thioredoxin ⇌ Peptide-L-methionine (R)-S-oxide + Reduced thioredoxin in the cytosol. Peptide-methionine thioredoxin-disulfide S-oxidoreductase, encoded by EUNG_RS16020.

Subsystem: Others